Reactions with no subsystem in Escherichia coli str. K-12 substr. MG1655
Subsystem of PKT (anicetdji/metabolic-modelling), a genome-scale metabolic model of Escherichia coli str. K-12 substr. MG1655. It holds 34 reactions and 25 genes.

1. DsbC:glutathione thiotransferase (DSBCGT)
   Protein disulfide isomerase II (oxidized) + 2 Reduced glutathione → Protein disulfide isomerase II (reduced) + Oxidized glutathione  (periplasm)
   Genes: dsbC [b2893]

2. DsbD reductase (DSBDR)
   Fused thiol:disulfide interchange protein (oxidized) + Reduced thioredoxin → Fused thiol:disulfide interchange protein (reduced) + Oxidized thioredoxin  (cytosol)
   Genes: (trxC [b2582] and dsbD [b4136]) or (trxA [b3781] and dsbD [b4136])

3. DsbG:glutathione thiotransferase (DSBGGT)
   Periplasmic disulfide isomerase/thiol-disulphide oxidase (oxidized) + 2 Reduced glutathione → Periplasmic disulfide isomerase/thiol-disulphide oxidase (reduced) + Oxidized glutathione  (periplasm)
   Genes: dsbG [b0604]

4. Glutaredoxin reductase (GRXR), EC 1.8.4.2
   Glutaredoxin (oxidized) + 2 Reduced glutathione → Glutaredoxin (reduced) + Oxidized glutathione  (cytosol)
   Genes: grxB [b1064] or grxC [b3610] or grxD [b1654] or grxA [b0849]

5. NADH peroxidase (NADHPO), EC 1.11.1.1
   Hydrogen peroxide + H+ + NADH → 2 H2O + NAD+  (cytosol)
   Genes: ahpF [b0606] and ahpC [b0605]

6. Phosphonate hydrogenase (periplasm) (PPTHpp)
   H2O + Phosphonate → Hydrogen + Phosphate  (periplasm)
   Genes: phoA [b0383]

7. Superoxide dismutase (SPODMpp), EC 1.15.1.1
   2 H+ + 2 Superoxide anion → Hydrogen peroxide + O2  (periplasm)
   Genes: sodC [b1646]

8. Tellurite methyltransferase (TEO2M)
   S-Adenosyl-L-methionine + Tellurite → S-Adenosyl-L-homocysteine + Methanetelluronate  (cytosol)
   Genes: tehB [b1430]

9. Acetoacetate Decarboxylase (ACACDCBX)
   Acetoacetate → Acetone + CO2  (cytosol)

10. Propane 2-Monooxygenase (EC 1.14.13.227) (IPRNADH)
   Acetone + H+ + NADH → isopropanol + NAD+  (cytosol)

11. Isopropanol Dehydrogenase (EC 1.1.1.80) (IPRNADPH)
   Acetone + H+ + NADPH → isopropanol + NADP+  (cytosol)

12. Phosphoketolase C6 (FPK)
   D-Fructose 6-phosphate + Phosphate → Acetyl phosphate + D-Erythrose 4-phosphate + H2O  (cytosol)
   Genes: pkt_gordonii or pkt_breve

13. Phosphoketolase C5 (XPK)
   Phosphate + D-Xylulose 5-phosphate → Acetyl phosphate + Glyceraldehyde 3-phosphate + H2O  (cytosol)
   Genes: pkt_gordonii or pkt_breve

14. Pyrimidine and Purine Nucleoside Phosphorylase (Uridine) (PPNP_U)
   ⇌
   Genes: ppnP [b0391]

15. Pyrimidine and Purine Nucleoside Phosphorylase (Cytidine) (PPNP_C)
   ⇌
   Genes: ppnP [b0391]

16. Pyrimidine and Purine Nucleoside Phosphorylase (Thymidine) (PPNP_T)
   ⇌
   Genes: ppnP [b0391]

17. Hydroxycarboxylic Acid Dehydrogenase A (2-oxobutanoate) (HCXA_B)
   →
   Genes: hcxA [b0599]

18. Hydroxycarboxylic Acid Dehydrogenase A/B (2-oxoglutarate) (HCXA_G)
   →
   Genes: hcxA [b0599] or hcxB [b0801]

19. Hydroxycarboxylic Acid Dehydrogenase B (2-oxoglutarate) (HCXB_G)
   →
   Genes: hcxB [b0801]

20. Hydroxycarboxylic Acid Dehydrogenase B (Phenylpyruvate - NADH) (HCXB_PPx)
   →
   Genes: hcxB [b0801]

21. Hydroxycarboxylic Acid Dehydrogenase B (Phenylpyruvate - NADPH) (HCXB_PPy)
   →
   Genes: hcxB [b0801]

22. Hydroxycarboxylic Acid Dehydrogenase B (3-(4-hydroxyphenyl)pyruvate - NADH) (HCXB_HPPx)
   →
   Genes: hcxB [b0801]

23. Hydroxycarboxylic Acid Dehydrogenase B (3-(4-hydroxyphenyl)pyruvate - NADPH) (HCXB_HPPy)
   →
   Genes: hcxB [b0801]

24. Pyridoxine Dehydrogenase (NADH) (PDXIx)
   →
   Genes: pdxI [b1406]

25. Pyridoxine Dehydrogenase (NADPH) (PDXIy)
   →
   Genes: pdxI [b1406]

26. Hexitol Phosphatase A (Sorbitol) (HXPA_S)
   →
   Genes: hxpA [b2293] or hxpB [b1727]

27. Hexitol Phosphatase A (Mannitol) (HXPA_M)
   →
   Genes: hxpA [b2293] or hxpB [b1727]

28. GMP Nucleosidase (GMPN)
   →
   Genes: ppnN [b2795]

29. IMP Nucleosidase (IMPN)
   →
   Genes: ppnN [b2795]

30. DTMP Nucleosidase (DTMPN)
   →
   Genes: ppnN [b2795]

31. UMP Nucleosidase (UMPN)
   →
   Genes: ppnN [b2795]

32. UTP Pyrophosphatase (UTPP)
   →
   Genes: ygjP [b3085]

33. L-Phenylalanine N-acetyltransferase (PAAT)
   →
   Genes: yhhY [b3441]

34. Succinyl-CoA:Acetate CoA-Transferase (AARC)
   Acetate + Succinyl-CoA ⇌ Acetyl-CoA + Succinate  (cytosol)